P1_D10 (Mvgnu/glyclact): Butanoate metabolism
Organism: an organism or community that the file does not name
10 reactions and 7 genes.
The model file names no subsystems; reactions are grouped by the subsystem or pathway that their identifiers have in BiGG, VMH, KEGG or MetaCyc, so a group may be only a fragment of its pathway.

1. ACTD_1
   Diacetyl + NADH + H+ -> R Acetoin + NAD+  (cytosol)
   Genes: AAFPMBHG_02546

2. ARSR
   R Acetoin <-> S-acetoin  (cytosol)

3. R R  butanediol dehydrogenase, EC 1.1.1.4
   R R 2 3 Butanediol + NAD+ <-> R Acetoin + H+ + NADH  (cytosol)
   Genes: AAFPMBHG_04213

4. Alcohol dehydrogenase (butanol) NADP depnedent, EC 1.1.1.-, 1.1.1.1, 1.1.1.188, 1.1.1.2, 1.1.1.21
   Butanol + NADP+ -> Butanal + H+ + NADPH  (cytosol)

5. Butanol synthase, EC 1.1.1.-
   Butanal + H+ + NADH <-> 1-Butanol + NAD+  (cytosol)
   Genes: AAFPMBHG_01769 or AAFPMBHG_03143

6. Butanol synthase (NADPH), EC 1.1.1.-, 1.1.1.1, 1.1.1.188, 1.1.1.2, 1.1.1.21
   Butanal + H+ + NADPH -> 1-Butanol + NADP+  (cytosol)

7. 3-HYDROXYBUTYRATE-DEHYDROGENASE-RXN, EC 1.1.1.30
   (R)-3-Hydroxybutanoate + NAD+ <-> Acetoacetate + H+ + NADH  (cytosol)
   Genes: AAFPMBHG_01035

8. HCO3 equilibration reaction, EC 4.2.1.1
   CO2 + H2O <-> H+ + Bicarbonate  (cytosol)
   Genes: AAFPMBHG_02094 or AAFPMBHG_03083 (can also be spontaneous)

9. SAOR
   Diacetyl + NADH + H+ -> S-acetoin + NAD+  (cytosol)
   Genes: AAFPMBHG_02546

10. VACOAI_2
   4 H+ + Vinylacetyl-CoA <-> Crotonyl-CoA  (cytosol)